Organism: Escherichia coli SE15
Category: Metabolite Pathway / Metabolic
Propagated by homology from SMP0653502

Summary:
The metabolism of 1-Acyl-sn-glycero-3-phosphoethanolamine compounds represents a tightly coordinated sequence of biosynthetic and degradative processes that connect lipid metabolism with central carbon pathways such as glycolysis. The pathway typically begins with the formation of glycerol 3-phosphate, generated through the NADPH-dependent reduction of dihydroxyacetone phosphate (DHAP) by glycerol-3-phosphate dehydrogenase, linking the lipid pathway to glycolytic intermediates. This glycerol 3-phosphate then serves as a foundational scaffold for phospholipid biosynthesis. In the first acylation step, glycerol-3-phosphate acyltransferase transfers an acyl group from a corresponding acyl-CoA (such as lauroyl-, myristoyl-, or palmitoyl-CoA) to the sn-1 position, producing a lysophosphatidic acid (LysoPA) species. A second acyl chain, typically unsaturated, is added at the sn-2 position by 1-acylglycerol-3-phosphate O-acyltransferase, forming a fully acylated phosphatidic acid (PA). This PA is then activated by CDP-diglyceride synthetase using cytidine triphosphate (CTP) to yield CDP-diacylglycerol (CDP-DG), a key intermediate in the biosynthesis of phospholipids. Through the action of phosphatidylserine synthase, L-serine is incorporated to form phosphatidylserine (PS), which is subsequently decarboxylated by phosphatidylserine decarboxylase to produce phosphatidylethanolamine (PE). This PE can then undergo N-acylation of its ethanolamine headgroup, catalyzed by phospholipase A1, which transfers an additional acyl group (often saturated) from an acyl-CoA to form 1-Acyl-sn-glycero-3-phosphoethanolamine (N-acyl-PE). At this point, the N-acyl-PE molecule may function as a membrane-associated signaling or structural lipid. However, it can also be routed back into central metabolism. Glycerophosphoryl diester phosphodiesterase hydrolyzes the compound to yield 1-acyl-sn-glycerol 3-phosphate, ethanolamine, and a proton. The liberated ethanolamine is further catabolized by ethanolamine ammonia-lyase, which converts it into acetaldehyde and ammonia. Acetaldehyde is then oxidized by acetaldehyde dehydrogenase in the presence of NAD⁺ and Coenzyme A to form acetyl-CoA, a core metabolic intermediate that feeds directly into the TCA cycle or glycolysis via the acetyl-CoA.

References:
PMID 8041620, PMID 9278503, PMID 16738553, PMID 10074094, PMID 6251087, PMID 6997313, PMID 1557036, PMID 2995358, PMID 2002065, PMID 9205837, PMID 3042771, PMID 7610040, PMID 1851953, PMID 2829735, PMID 9098055

Pathway: 1-Acyl-sn-glycero-3-phosphoglycerol (N-C16:0) metabolism (SMP0679500)